Pathway: Polyketide sugar unit biosynthesis - Burkholderia pseudomallei MSHR305
KEGG pathway bpse00523
Organism: Burkholderia pseudomallei MSHR305 (Prokaryotes > Bacteria > Betaproteobacteria > Burkholderia)
Projected from a reference pathway through KEGG orthologs, so not all of it need apply to this organism.
Class: Metabolism > Metabolism of terpenoids and polyketides

dTDP-L-Rha biosynthesis, Glc-1P => dTDP-L-Rha (module M00793, complete in this genome)
1) D-Glucose 1-phosphate => dTDP-glucose. dTTP + D-Glucose 1-phosphate <=> Diphosphate + dTDP-glucose (R02328, EC 2.7.7.24). Catalysed by glucose-1-phosphate thymidylyltransferase: rfbA (BDL_2761).
2) dTDP-glucose => dTDP-4-oxo-6-deoxy-D-glucose. dTDP-glucose <=> dTDP-4-oxo-6-deoxy-D-glucose + H2O (R06513, EC 4.2.1.46). Catalysed by dTDP-glucose 4,6-dehydratase: rfbB (BDL_2760).
3) dTDP-4-oxo-6-deoxy-D-glucose <=> dTDP-4-dehydro-beta-L-rhamnose (R06514, EC 5.1.3.13). Catalysed by dTDP-4-dehydrorhamnose 3,5-epimerase: rfbC (BDL_2762).
4) dTDP-4-dehydro-beta-L-rhamnose => dTDP-L-rhamnose. dTDP-L-rhamnose + NADP+ <=> dTDP-4-dehydro-beta-L-rhamnose + NADPH + H+ (R02777, EC 1.1.1.133). Catalysed by dTDP-4-dehydrorhamnose reductase: rfbD (BDL_2763).

Further reactions
* dTDP-6-deoxy-beta-L-talose <=> dTDP-L-rhamnose (R10279, EC 5.1.3.25). Catalysed by dTDP-L-rhamnose 4-epimerase: BDL_2767.

Modules complete in this genome
* dTDP-L-Rha biosynthesis, Glc-1P => dTDP-L-Rha (M00793)
